Bacterial secretion system - Mucilaginibacter sp. KACC 22063
KEGG pathway muci03070
Organism: Mucilaginibacter sp. KACC 22063 (Prokaryotes > Bacteria > Bacteroidota > Mucilaginibacter)
Derived from the reference map by orthology, which does not show that the pathway is active here.
Only part of this genome's gene assignments is listed here.
Class: Environmental Information Processing > Membrane transport

[Genes]
* ftsY (PQ461_05845): fused signal recognition particle receptor [K03110]
